De Novo Triacylglycerol Biosynthesis TG(a-25:0/i-15:0/15:0) (SMP0039349, PW040253)

Organism: Homo sapiens
Category: Metabolic

Steps
1. NADH + Dihydroxyacetone phosphate + Hydrogen Ion => NAD + Glycerol 3-phosphate; enzyme: Glycerol-3-phosphate dehydrogenase [NAD(+)], cytoplasmic (GPD1)
2. Anteisopentacosanoyl-CoA + Glycerol 3-phosphate => Coenzyme A + LPA(a-25:0/0:0); enzyme: Glycerol-3-phosphate acyltransferase 1, mitochondrial (GPAM)
3. LPA(a-25:0/0:0) + Isopentadecanoyl-CoA => Coenzyme A + PA(a-25:0/i-15:0); enzyme: 1-acyl-sn-glycerol-3-phosphate acyltransferase alpha (AGPAT1)
4. Water + PA(a-25:0/i-15:0) => DG(a-25:0/i-15:0/0:0) + Phosphate; enzyme: Phosphatidate phosphatase LPIN1 (LPIN1)
5. Pentadecanoyl-CoA + DG(a-25:0/i-15:0/0:0) => Coenzyme A + TG(a-25:0/i-15:0/15:0); enzyme: Diacylglycerol O-acyltransferase 1 (DGAT1)

Linked pathways
Glycolysis via Dihydroxyacetone phosphate

Proteins
Glycerol-3-phosphate acyltransferase 1, mitochondrial (GPAM, Q9HCL2); Glycerol-3-phosphate dehydrogenase [NAD(+)], cytoplasmic (GPD1, P21695); 1-acyl-sn-glycerol-3-phosphate acyltransferase alpha (AGPAT1, Q99943); Diacylglycerol O-acyltransferase 1 (DGAT1, O75907); Phosphatidate phosphatase LPIN1 (LPIN1, Q14693)

Metabolites
Anteisopentacosanoyl-CoA; Coenzyme A; DG(a-25:0/i-15:0/0:0); Dihydroxyacetone phosphate; Glycerol 3-phosphate; Hydrogen Ion; Isopentadecanoyl-CoA; LPA(a-25:0/0:0); NAD; NADH; PA(a-25:0/i-15:0); Pentadecanoyl-CoA; Phosphate; TG(a-25:0/i-15:0/15:0); Water

Description
A triglyceride (TG, triacylglycerol, TAG, or triacylglyceride) is an ester derived from glycerol and three fatty acids. Triglycerides are the main constituents of body fat in humans and other animals, as well as vegetable fat. They are also present in the blood to enable the bidirectional transference of adipose fat and blood glucose from the liver, and are a major component of human skin oils. (Wikipedia) De novo biosynthesis of triglycerides is also known as the phosphatidic acid pathway, and it is mainly associated with the liver and adipose tissue. All membrane-localized enzymes are coloured dark green in the image. First, dihydroxyacetone phosphate (or glycerone phosphate) from glycolysis is used by the cytosolic enzyme glycerol-3-phosphate dehydrogenase [NAD(+)] to synthesize sn-glycerol 3-phosphate. Second, the mitochondrial outer membrane enzyme glycerol-3-phosphate acyltransferase esterifies an acyl-group to the sn-1 position of sn-glycerol 3-phosphate to form 1-acyl-sn-glycerol 3-phosphate (lysophosphatidic acid or LPA). The next three steps are localized to the endoplasmic reticulum membrane. The enzyme 1-acyl-sn-glycerol-3-phosphate acyltransferase converts LPA into phosphatidic acid (1,2-diacyl-sn-glycerol 3-phosphate) by esterifying an acyl-group to the sn-2 position of the glycerol backbone. Next, magnesium-dependent phosphatidate phosphatase catalyzes the conversion of phosphatidic acid into diacylglycerol. Last, the enzyme diacylglycerol O-acyltransferase synthesizes triacylglycerol from diacylglycerol and a fatty acyl-CoA.

References
PMID 18238778, PMID 21873652, PMID 16214399, PMID 8944226, PMID 24549054, PMID 7772607, PMID 14702039, PMID 17974005